# Metabolic pathways - Bos indicus (zebu cattle) (part 14 of 14)
KEGG pathway biu01100
Organism: Bos indicus (zebu cattle) (Eukaryotes > Animals > Mammals > Artiodactyla)
Genes are placed on KEGG's reference pathway by orthology. The organism may not use every step.

[Further reactions]
* Allopregnanolone <=> 5alpha-Pregnane-3alpha,17alpha-diol-20-one. Allopregnanolone + [Reduced NADPH---hemoprotein reductase] + Oxygen <=> 5alpha-Pregnane-3alpha,17alpha-diol-20-one + [Oxidized NADPH---hemoprotein reductase] + H2O (R13213, EC 1.14.14.19). Catalysed by steroid 17alpha-monooxygenase / 17alpha-hydroxyprogesterone deacetylase: 109553214, CYP17A1.
* 5alpha-Pregnan-20alpha-ol-3-one <=> 5alpha-Pregnane-3alpha,20alpha-diol. 5alpha-Pregnan-20alpha-ol-3-one + NADPH + H+ <=> 5alpha-Pregnane-3alpha,20alpha-diol + NADP+ (R08960, EC 1.1.1.213). Catalysed by aldo-keto reductase family 1 member C3: 109567627, 109568074, 109568076, 109568077, 109568079, 109568080, 109568087.
* N-Acetyl-D-galactosamine <=> N-Acetyl-alpha-D-galactosamine 1-phosphate. N-Acetyl-D-galactosamine + ATP <=> N-Acetyl-alpha-D-galactosamine 1-phosphate + ADP (R08967, EC 2.7.1.157). Catalysed by N-acetylgalactosamine kinase: GALK2 (109565141).
* Links Long-chain acyl-CoA and CoA. Long-chain acyl-CoA + H2O <=> Long-chain fatty acid + CoA (R09450, EC 3.1.2.2). Catalysed by acyl-coenzyme A thioesterase 1/2/4: 109564159, 109565324, 109565325, 109565326; acyl-coenzyme A thioesterase THEM4: THEM4 (109554812); acyl-coenzyme A thioesterase 7: ACOT7; acyl-coenzyme A thioesterase THEM5: THEM5 (109557012); acyl-coenzyme A thioesterase MBLAC2: MBLAC2 (109562326).
* Prostaglandin F2alpha <=> Prostaglandin H2. Thioredoxin + Prostaglandin H2 <=> Thioredoxin disulfide + Prostaglandin F2alpha (R09506, EC 1.11.1.20). Catalysed by prostamide/prostaglandin F2alpha synthase: PRXL2B (109570724).
* FADH2 <=> FAD. FAD + NADPH + H+ <=> FADH2 + NADP+ (R09520, EC 1.5.1.30). Catalysed by biliverdin reductase / flavin reductase: BLVRB.
* Phosphatidylinositol-3,4,5-trisphosphate <=> 1-Phosphatidyl-1D-myo-inositol 3,4-bisphosphate. Phosphatidylinositol-3,4,5-trisphosphate + H2O <=> 1-Phosphatidyl-1D-myo-inositol 3,4-bisphosphate + Orthophosphate (R09827, EC 3.1.3.36, 3.1.3.86). Catalysed by inositol polyphosphate 5-phosphatase INPP5B/F: OCRL, INPP5B; phosphatidylinositol-3,4,5-trisphosphate 5-phosphatase 1: INPP5D (109556542); phosphatidylinositol-3,4,5-trisphosphate 5-phosphatase 2: INPPL1 (109569627); inositol polyphosphate 5-phosphatase INPP5E: INPP5E; synaptojanin: SYNJ2, SYNJ1.
* Leukotriene C4 <=> Leukotriene D4. Leukotriene C4 + H2O <=> Leukotriene D4 + L-Glutamate (R09875, EC 3.4.19.14). Catalysed by gamma-glutamyltranspeptidase / glutathione hydrolase / leukotriene-C4 hydrolase: GGT5, GGT1.
* 2,3-Epoxymenaquinone <=> Menaquinol. 2,3-Epoxymenaquinone + Gla protein + H2O <=> Menaquinol + Gla protein precursor + CO2 + Oxygen (R09991, EC 4.1.1.90). Catalysed by vitamin K-dependent gamma-carboxylase: GGCX.
* 2,3-Epoxymenaquinone <=> Menaquinone. 2,3-Epoxymenaquinone + Dithiothreitol <=> Menaquinone + Oxidized dithiothreitol + H2O (R09992, EC 1.17.4.4). Catalysed by vitamin-K-epoxide reductase (warfarin-sensitive): VKORC1.
* Linamarin <=> Acetone cyanohydrin. Linamarin + H2O <=> Acetone cyanohydrin + beta-D-Glucose (R10040, EC 3.2.1.21). Catalysed by beta-glucosidase: 109560364.
* N-Acetylaspartylglutamylglutamate <=> N-Acetylaspartylglutamate. N-Acetylaspartylglutamylglutamate + H2O <=> N-Acetylaspartylglutamate + L-Glutamate (R10688, EC 3.4.17.21). Catalysed by glutamate carboxypeptidase II (folate hydrolase 1): FOLH1 (109554596).
* N-Acetylaspartylglutamate <=> N-Acetyl-L-aspartate. ATP + N-Acetyl-L-aspartate + L-Glutamate <=> ADP + Orthophosphate + N-Acetylaspartylglutamate (R10678, EC 6.3.2.41, 6.3.2.42). Catalysed by beta-citrylglutamate/N-acetylaspartylglutamate synthase: RIMKLB; N-acetylaspartylglutamate/N-acetylaspartylglutamylglutamate synthase: RIMKLA (109556903).
* N-Acetylaspartylglutamate <=> N-Acetyl-L-aspartate. N-Acetylaspartylglutamate + H2O <=> N-Acetyl-L-aspartate + L-Glutamate (R10687, EC 3.4.17.21). Catalysed by glutamate carboxypeptidase II (folate hydrolase 1): FOLH1.
* N-Acetylaspartylglutamylglutamate <=> N-Acetylaspartylglutamate. ATP + N-Acetylaspartylglutamate + L-Glutamate <=> ADP + Orthophosphate + N-Acetylaspartylglutamylglutamate (R10693, EC 6.3.2.42). Catalysed by N-acetylaspartylglutamate/N-acetylaspartylglutamylglutamate synthase: RIMKLA.
* Very-long-chain (3R)-3-hydroxyacyl-CoA <=> Very-long-chain 3-oxoacyl-CoA. Very-long-chain (3R)-3-hydroxyacyl-CoA + NADP+ <=> Very-long-chain 3-oxoacyl-CoA + NADPH + H+ (R10826, EC 1.1.1.330). Catalysed by 17beta-estradiol 17-dehydrogenase / very-long-chain 3-oxoacyl-CoA reductase: HSD17B12, 109572870.
* Very-long-chain (3R)-3-hydroxyacyl-CoA <=> Very-long-chain trans-2,3-dehydroacyl-CoA. Very-long-chain (3R)-3-hydroxyacyl-CoA <=> Very-long-chain trans-2,3-dehydroacyl-CoA + H2O (R10827, EC 4.2.1.134). Catalysed by very-long-chain (3R)-3-hydroxyacyl-CoA dehydratase: HACD2 (109555850), HACD4 (109562856), HACD3 (109564690), HACD1 (109567983).
* 1-Phosphatidyl-1D-myo-inositol 3,5-bisphosphate <=> 1-Phosphatidyl-1D-myo-inositol 5-phosphate. 1-Phosphatidyl-1D-myo-inositol 3,5-bisphosphate + H2O <=> 1-Phosphatidyl-1D-myo-inositol 5-phosphate + Orthophosphate (R10928, EC 3.1.3.95). Catalysed by myotubularin: MTM1; myotubularin-related protein 1/2: MTMR1 (109555122), MTMR2 (109569725); myotubularin-related protein 3/4: MTMR3 (109571113), MTMR4 (109574023); myotubularin-related protein 6/7/8: MTMR7 (109553417), MTMR8 (109555533), MTMR6 (109567042); myotubularin-related protein 14: MTMR14 (109576236).
* 1-Phosphatidyl-1D-myo-inositol 5-phosphate <=> 1-Phosphatidyl-D-myo-inositol 4,5-bisphosphate. ATP + 1-Phosphatidyl-1D-myo-inositol 5-phosphate <=> ADP + 1-Phosphatidyl-D-myo-inositol 4,5-bisphosphate (R05803, EC 2.7.1.149). Catalysed by 1-phosphatidylinositol-5-phosphate 4-kinase: PIP4K2C (109559318), PIP4K2A (109567940), PIP4K2B (109573816).
* (S)-2-Aminobutanoate <=> 2-Oxobutanoate. (S)-2-Aminobutanoate + 2-Oxoglutarate <=> 2-Oxobutanoate + L-Glutamate (R10991, EC 2.6.1.42). Catalysed by branched-chain amino acid aminotransferase: BCAT1, BCAT2.
* (S)-2-Aminobutanoate <=> 2-Oxobutanoate. L-Alanine + 2-Oxobutanoate <=> Pyruvate + (S)-2-Aminobutanoate (R10992, EC 2.6.1.44). Catalysed by alanine-glyoxylate transaminase / (R)-3-amino-2-methylpropionate-pyruvate transaminase: AGXT2.
* (S)-2-Aminobutanoate <=> gamma-L-Glutamyl-L-2-aminobutyrate. ATP + L-Glutamate + (S)-2-Aminobutanoate <=> ADP + Orthophosphate + gamma-L-Glutamyl-L-2-aminobutyrate (R10993, EC 6.3.2.2). Catalysed by glutamate---cysteine ligase catalytic subunit: GCLC; glutamate---cysteine ligase regulatory subunit: GCLM.
* gamma-L-Glutamyl-L-2-aminobutyrate <=> Ophthalmate. ATP + gamma-L-Glutamyl-L-2-aminobutyrate + Glycine <=> ADP + Orthophosphate + Ophthalmate (R10994, EC 6.3.2.3). Catalysed by glutathione synthase: GSS.
* Isomaltose <=> D-Glucose. Isomaltose + H2O <=> alpha-D-Glucose + D-Glucose (R01718, EC 3.2.1.10). Catalysed by sucrase-isomaltase: SI.
* 1-Phosphatidyl-1D-myo-inositol 3,5-bisphosphate <=> 1-Phosphatidyl-1D-myo-inositol 3-phosphate. 1-Phosphatidyl-1D-myo-inositol 3,5-bisphosphate + H2O <=> 1-Phosphatidyl-1D-myo-inositol 3-phosphate + Orthophosphate (R12124, EC 3.1.3.-). Catalysed by phosphatidylinositol 3,5-bisphosphate 5-phosphatase: FIG4 (109563831).
* Polyprenol <=> Dolichol. Dolichol + NADP+ <=> Polyprenol + NADPH + H+ (R12299, EC 1.3.1.94). Catalysed by 3-oxo-5-alpha-steroid 4-dehydrogenase 3 / polyprenol reductase: SRD5A3.
* Dolichol <=> Dolichyl phosphate. CTP + Dolichol <=> CDP + Dolichyl phosphate (R01018, EC 2.7.1.108). Catalysed by dolichol kinase: DOLK (109566530).
* Dolichal <=> ditrans,polycis-Polyprenal. Dolichal + NADP+ <=> ditrans,polycis-Polyprenal + NADPH + H+ (R13444, EC 1.3.1.94). Catalysed by 3-oxo-5-alpha-steroid 4-dehydrogenase 3 / polyprenol reductase: SRD5A3.
* C22972 <=> C22966 + Hexadecanoic acid. C22972 + H2O <=> C22966 + Hexadecanoic acid (R12687, EC 3.-.-.-). Catalysed by GPI inositol-deacylase: PGAP1.
* C22966 <=> C22967. C22966 + H2O <=> C22967 + Unsaturated fatty acid (R13395, EC 3.1.1.-). Catalysed by post-GPI attachment to proteins factor 3: PGAP3.
* Daidzin <=> Daidzein. Daidzin + H2O <=> Daidzein + beta-D-Glucose (R13051, EC 3.2.1.21). Catalysed by beta-glucosidase: 109560364.
* Sialyl-3-paragloboside <=> IV4GalNAcb-SPG ganglioside. Sialyl-3-paragloboside + UDP-N-acetyl-D-galactosamine <=> IV4GalNAcb-SPG ganglioside + UDP (R13169, EC 2.4.1.165). Catalysed by beta-1,4-N-acetylgalactosaminyltransferase 2: B4GALNT2 (109574430).
* Globo-H <=> Globo-A. Globo-H + UDP-N-acetyl-D-galactosamine <=> Globo-A + UDP (R13171, EC 2.4.1.40). Catalysed by histo-blood group ABO system transferase: ABO.
* Globo-H <=> Globo-B. Globo-H + UDP-D-galactose <=> Globo-B + UDP (R13172, EC 2.4.1.37). Catalysed by histo-blood group ABO system transferase: ABO.
* 5alpha-Pregnane-3,20-dione <=> 5alpha-Pregnan-17alpha-ol-3,20-dione. 5alpha-Pregnane-3,20-dione + [Reduced NADPH---hemoprotein reductase] + Oxygen <=> 5alpha-Pregnan-17alpha-ol-3,20-dione + [Oxidized NADPH---hemoprotein reductase] + H2O (R13212, EC 1.14.14.19). Catalysed by steroid 17alpha-monooxygenase / 17alpha-hydroxyprogesterone deacetylase: 109553214, CYP17A1.
* (GlcN)1 (Man)3 (EtN)2 (P)2 (protein)1 (Ino-P)1 <=> (GalNAc)1 (GlcN)1 (Man)3 (EtN)2 (P)2 (protein)1 (Ino-P)1. UDP-N-acetyl-D-galactosamine + G13046 <=> UDP + G13350 (R13390). Catalysed by post-GPI attachment to proteins factor 4: PGAP4 (109562586).
* (GalNAc)1 (GlcN)1 (Man)3 (EtN)2 (P)2 (protein)1 (Ino-P)1 <=> (Gal)1 (GalNAc)1 (GlcN)1 (Man)3 (EtN)2 (P)2 (protein)1 (Ino-P)1. UDP-D-galactose + G13350 <=> UDP + G13351 (R13391, EC 2.4.1.62). Catalysed by ganglioside galactosyltransferase: B3GALT4.
* 21-Deoxycortisol <=> 11beta-Hydroxyandrost-4-ene-3,17-dione. 21-Deoxycortisol + [Reduced NADPH---hemoprotein reductase] + Oxygen <=> 11beta-Hydroxyandrost-4-ene-3,17-dione + Acetate + [Oxidized NADPH---hemoprotein reductase] + H2O (R13460, EC 1.14.14.32). Catalysed by steroid 17alpha-monooxygenase / 17alpha-hydroxyprogesterone deacetylase: 109553214, CYP17A1.
* Acyl-[acyl-carrier protein] + Malonyl-[acyl-carrier protein] <=> 3-Oxoacyl-[acyl-carrier protein] + CO2 + Acyl-carrier protein (R02768, EC 2.3.1.179). Catalysed by 3-oxoacyl-[acyl-carrier-protein] synthase II: OXSM.

[Other genes on the map]
* UQCRFS1 (109571597): cytochrome b-c1 complex subunit Rieske, mitochondrial [K00411; EC 7.1.1.8]
* CYTB (2885974): cytochrome b [K00412]
* CYC1 (109568168): cytochrome c1, heme protein, mitochondrial [K00413]
* UQCRC1 (109576285): cytochrome b-c1 complex subunit 1, mitochondrial [K00414]
* UQCRC2 (109578614): cytochrome b-c1 complex subunit 2, mitochondrial [K00415]
* UQCRH (109556339): cytochrome b-c1 complex subunit 6, mitochondrial isoform X1 [K00416]
* UQCRB (109568482): cytochrome b-c1 complex subunit 7 isoform X1 [K00417]
* UQCRQ (109562006): cytochrome b-c1 complex subunit 8 [K00418]
* UQCR10 (109571410): cytochrome b-c1 complex subunit 9 isoform X1 [K00419]
* UQCR11 (109561994): cytochrome b-c1 complex subunit 10 [K00420]
* SCD5 (109560629): stearoyl-CoA desaturase 5 [K00507; EC 1.14.19.1]
* B3GAT1 (109569771): galactosylgalactosylxylosylprotein 3-beta-glucuronosyltransferase 1 [K00735; EC 2.4.1.135]
* ST6GAL2 (109566122): beta-galactoside alpha-2,6-sialyltransferase 2 [K00779; EC 2.4.3.1]
* ATP4A (109571697): potassium-transporting ATPase alpha chain 1 [K01542; EC 7.2.2.19]
* ATP4B (109567033): potassium-transporting ATPase subunit beta [K01543; EC 7.2.2.19]
* ATP12A (109567056): potassium-transporting ATPase alpha chain 2 [K01544; EC 7.2.2.19]
* GLCE (109564721): D-glucuronyl C5-epimerase [K01793; EC 5.1.3.17]
* ATP8 (2885972): ATP synthase F0 subunit 8 [K02125]
* ATP6 (2885970): ATP synthase F0 subunit 6 [K02126]
* ATP5PB (109555938): ATP synthase F(0) complex subunit B1, mitochondrial [K02127]
* 109557834: LOW QUALITY PROTEIN: ATP synthase F(0) complex subunit C2, mitochondrial-like [K02128]
* ATP5MC2 (109559025): ATP synthase F(0) complex subunit C2, mitochondrial [K02128]
* ATP5MC3 (109566261): ATP synthase F(0) complex subunit C3, mitochondrial [K02128]
* ATP5MC1 (109573703): ATP synthase F(0) complex subunit C1, mitochondrial [K02128]
* ATP5ME (109560697): ATP synthase subunit e, mitochondrial [K02129]
* 109574785: ATP synthase subunit f, mitochondrial-like [K02130]
* 109576479: LOW QUALITY PROTEIN: ATP synthase subunit f, mitochondrial-like [K02130]
* ATP5PF (109559046): ATP synthase-coupling factor 6, mitochondrial [K02131]
* ATP5F1A (109577844): ATP synthase subunit alpha, mitochondrial [K02132]
* ATP5F1B (109559350): ATP synthase subunit beta, mitochondrial [K02133; EC 7.1.2.2]
* ATP5F1D (109561980): ATP synthase subunit delta, mitochondrial [K02134]
* 109557063: ATP synthase subunit epsilon, mitochondrial-like [K02135]
* ATP5F1E (109567286): ATP synthase subunit epsilon, mitochondrial [K02135]
* 109575930: ATP synthase subunit epsilon, mitochondrial [K02135]
* ATP5F1C (109567885): ATP synthase subunit gamma, mitochondrial isoform X1 [K02136]
* ATP5PO (109557402): ATP synthase subunit O, mitochondrial [K02137]
* ATP5PD (109574351): ATP synthase subunit d, mitochondrial [K02138]
* ATP5MG (109569741): ATP synthase subunit g, mitochondrial [K02140]
* ATP6V1H (109568590): V-type proton ATPase subunit H isoform X1 [K02144]
* ATP6V1A (109562499): V-type proton ATPase catalytic subunit A [K02145; EC 7.1.2.2]
* ATP6V0D2 (109568708): V-type proton ATPase subunit d 2 [K02146]
* ATP6V0D1 (109572238): V-type proton ATPase subunit d 1 [K02146]
* ATP6V1B2 (109563093): V-type proton ATPase subunit B, brain isoform [K02147]
* ATP6V1B1 (109565515): V-type proton ATPase subunit B, kidney isoform [K02147]
* ATP6V1C2 (109566389): V-type proton ATPase subunit C 2 [K02148]
* ATP6V1C1 (109568561): V-type proton ATPase subunit C 1 [K02148]
* ATP6V1D (109565267): V-type proton ATPase subunit D [K02149]
* ATP6V1E1 (109559780): V-type proton ATPase subunit E 1 isoform X1 [K02150]
* ATP6V1E2 (109566047): V-type proton ATPase subunit E 2 [K02150]
* ATP6V1F (109557609): V-type proton ATPase subunit F [K02151]
* ATP6V1G1 (109563385): V-type proton ATPase subunit G 1 [K02152]
* ATP6V1G3 (109570231): V-type proton ATPase subunit G 3 [K02152]
* ATP6V1G2 (109577021): V-type proton ATPase subunit G 2 [K02152]
* ATP6V0E2 (109557772): V-type proton ATPase subunit e 2 [K02153]
* ATP6V0E1 (109574970): V-type proton ATPase subunit e 1 [K02153]
* 109553028: V-type proton ATPase 116 kDa subunit a-like [K02154]
* TCIRG1 (109554146): V-type proton ATPase 116 kDa subunit a [K02154]
* ATP6V0A4 (109557679): V-type proton ATPase 116 kDa subunit a [K02154]
* ATP6V0A2 (109571337): V-type proton ATPase 116 kDa subunit a [K02154]
* ATP6V0A1 (109573940): V-type proton ATPase 116 kDa subunit a isoform X1 [K02154]
* 109562834: V-type proton ATPase 16 kDa proteolipid subunit-like [K02155]
* ATP6V0C (109578503): V-type proton ATPase 16 kDa proteolipid subunit [K02155]
* COX1 (2885981): cytochrome c oxidase subunit I [K02256; EC 7.1.1.9]
* COX11 (109573802): cytochrome c oxidase assembly protein COX11, mitochondrial [K02258]
* COX17 (109562521): uncharacterized protein LOC109562521 [K02260]
* 109577681: cytochrome c oxidase copper chaperone [K02260]
* COX2 (2885980): cytochrome c oxidase subunit II [K02261]
* COX3 (2885977): cytochrome c oxidase subunit III [K02262]
* COX4I2 (109567344): cytochrome c oxidase subunit 4 isoform 2, mitochondrial isoform X1 [K02263]
* COX4I1 (109572206): cytochrome c oxidase subunit 4 isoform 1, mitochondrial [K02263]
* COX5A (109575575): cytochrome c oxidase subunit 5A, mitochondrial [K02264]
* COX5B (109565794): cytochrome c oxidase subunit 5B, mitochondrial [K02265]
* COX6A1 (109571230): cytochrome c oxidase subunit 6A1, mitochondrial [K02266]
* COX6A2 (109578798): cytochrome c oxidase subunit 6A2, mitochondrial [K02266]
* 109559616: cytochrome c oxidase subunit 6B1 [K02267]
* COX6B2 (109572149): cytochrome c oxidase subunit 6B2 [K02267]
* COX6B1 (109572405): uncharacterized protein LOC109572405 [K02267]
* 109576415: cytochrome c oxidase subunit 6B1-like [K02267]
* COX6C (109568427): cytochrome c oxidase subunit 6C [K02268]
* COX7A2 (109563709): cytochrome c oxidase subunit 7A2, mitochondrial [K02270]
* COX7A2L (109566018): cytochrome c oxidase subunit 7A-related protein, mitochondrial [K02270]
* COX7A1 (109572397): cytochrome c oxidase subunit 7A1, mitochondrial [K02270]
* COX7B2 (109560438): cytochrome c oxidase subunit 7B2, mitochondrial [K02271]
* 109561950: cytochrome c oxidase subunit 7B, mitochondrial [K02271]
* 109562311: cytochrome c oxidase subunit 7C, mitochondrial [K02272]
* COX7C (109562312): cytochrome c oxidase subunit 7C, mitochondrial [K02272]
* 109565214: cytochrome c oxidase subunit 7C, mitochondrial [K02272]
* 109573429: cytochrome c oxidase subunit 7C, mitochondrial [K02272]
* COX8A (109554587): cytochrome c oxidase subunit 8A, mitochondrial [K02273]
* FUOM (109553026): fucose mutarotase [K02431; EC 5.1.3.29]
* GNPDA2 (109560435): glucosamine-6-phosphate isomerase 2 isoform X1 [K02564; EC 3.5.99.6]
* GNPDA1 (109562150): glucosamine-6-phosphate isomerase 1 [K02564; EC 3.5.99.6]
* NDST1 (109562207): bifunctional heparan sulfate N-deacetylase/N-sulfotransferase 1 [K02576; EC 3.5.1.-, 2.8.2.8]
* NDST2 (109553696): bifunctional heparan sulfate N-deacetylase/N-sulfotransferase 2 isoform X1 [K02577; EC 3.5.1.-, 2.8.2.8]
* NDST3 (109560231): bifunctional heparan sulfate N-deacetylase/N-sulfotransferase 3 [K02578; EC 3.5.1.-, 2.8.2.8]
* 109560113: bifunctional heparan sulfate N-deacetylase/N-sulfotransferase 4 isoform X1 [K02579; EC 3.5.1.-, 2.8.2.8]
* SLC33A1 (109559061): MFS transporter, PAT family, solute carrier family 33 (acetyl-CoA transportor), member 1 [K03372; EC 2.3.1.-]
* ATP6V0B (109556392): V-type proton ATPase 21 kDa proteolipid subunit [K03661]
* ATP6AP1 (109555332): V-type proton ATPase subunit S1 [K03662]
* ST3GAL6 (109564929): type 2 lactosamine alpha-2,3-sialyltransferase [K03792; EC 2.4.3.6]
* NDUFS4 (109574960): NADH dehydrogenase [ubiquinone] iron-sulfur protein 4, mitochondrial isoform X1 [K03937]
* NDUFS5 (109556470): NADH dehydrogenase [ubiquinone] iron-sulfur protein 5 [K03938]
* NDUFS6 (109564592): LOW QUALITY PROTEIN: NADH dehydrogenase [ubiquinone] iron-sulfur protein 6, mitochondrial [K03939]
* NDUFV3 (109560673): NADH dehydrogenase [ubiquinone] flavoprotein 3, mitochondrial isoform X1 [K03944]
* NDUFA1 (109556362): LOW QUALITY PROTEIN: NADH dehydrogenase [ubiquinone] 1 alpha subcomplex subunit 1 [K03945]
* NDUFA2 (109562108): NADH dehydrogenase [ubiquinone] 1 alpha subcomplex subunit 2 [K03946]
* COXFA4 (109557257): cytochrome c oxidase subunit NDUFA4 [K03948]
* COXFA4L2 (109559332): NADH dehydrogenase [ubiquinone] 1 alpha subcomplex subunit 4-like 2 [K03948]
* NDUFA5 (109557580): NADH dehydrogenase [ubiquinone] 1 alpha subcomplex subunit 5 [K03949]
* 109563031: LOW QUALITY PROTEIN: NADH dehydrogenase [ubiquinone] 1 alpha subcomplex subunit 5-like [K03949]
* NDUFA6 (109559877): NADH dehydrogenase [ubiquinone] 1 alpha subcomplex subunit 6 [K03950]
* NDUFA7 (109561663): NADH dehydrogenase [ubiquinone] 1 alpha subcomplex subunit 7 [K03951]
* NDUFA8 (109566422): NADH dehydrogenase [ubiquinone] 1 alpha subcomplex subunit 8 [K03952]
* NDUFA9 (109559737): NADH dehydrogenase [ubiquinone] 1 alpha subcomplex subunit 9, mitochondrial [K03953]
* NDUFA11 (109561707): NADH dehydrogenase [ubiquinone] 1 alpha subcomplex subunit 11 [K03956]
* NDUFB1 (109575488): NADH dehydrogenase [ubiquinone] 1 beta subcomplex subunit 1 [K03957]
* NDUFB2 (109557699): NADH dehydrogenase [ubiquinone] 1 beta subcomplex subunit 2, mitochondrial [K03958]
* NDUFB3 (109569478): NADH dehydrogenase [ubiquinone] 1 beta subcomplex subunit 3 isoform X1 [K03959]
* NDUFB4 (109578522): NADH dehydrogenase [ubiquinone] 1 beta subcomplex subunit 4 [K03960]
* NDUFB5 (109557803): LOW QUALITY PROTEIN: NADH dehydrogenase [ubiquinone] 1 beta subcomplex subunit 5, mitochondrial [K03961]
* NDUFB6 (109562816): NADH dehydrogenase [ubiquinone] 1 beta subcomplex subunit 6 [K03962]
* NDUFB7 (109561494): NADH dehydrogenase [ubiquinone] 1 beta subcomplex subunit 7 [K03963]
* NDUFB8 (109579157): NADH dehydrogenase [ubiquinone] 1 beta subcomplex subunit 8, mitochondrial [K03964]
* NDUFB9 (109568198): NADH dehydrogenase [ubiquinone] 1 beta subcomplex subunit 9 isoform X1 [K03965]
* NDUFB10 (109578665): NADH dehydrogenase [ubiquinone] 1 beta subcomplex subunit 10 [K03966]
* NDUFC1 (109571065): NADH dehydrogenase [ubiquinone] 1 subunit C1, mitochondrial [K03967]
* NDUFC2 (109554455): NADH dehydrogenase [ubiquinone] 1 subunit C2 [K03968]
* GPAA1 (109568361): GPI-anchor transamidase subunit GAA1 [K05289]
* 109556835: GPI-anchor transamidase-like [K05290]
* PIGS (109573192): GPI-anchor transamidase subunit S [K05291]
* PIGT (109567486): GPI-anchor transamidase subunit T [K05292]
* PIGU (109567386): GPI-anchor transamidase subunit U [K05293]
* CYCS (109557512): cytochrome c [K08738]
* 109566483: cytochrome c [K08738]
* 109566484: cytochrome c [K08738]
* B4GALNT3 (109558611): LOW QUALITY PROTEIN: beta-1,4-N-acetylgalactosaminyltransferase 3 [K09656; EC 2.4.1.244]
* CHST9 (109577995): carbohydrate 4-sulfotransferase 9 [K09673; EC 2.8.2.-]
* CHST10 (109565845): carbohydrate 3-sulfotransferase 10 [K09674; EC 2.8.2.-]
* B3GAT2 (109563701): galactosylgalactosylxylosylprotein 3-beta-glucuronosyltransferase 2 [K10157; EC 2.4.1.135]
* FADS1 (109554369): fatty acid desaturase 1 isoform X1 [K10224; EC 1.14.19.44]
* NDUFA12 (109558990): NADH dehydrogenase [ubiquinone] 1 alpha subcomplex subunit 12 [K11352]
* NDUFA13 (109561373): NADH dehydrogenase [ubiquinone] 1 alpha subcomplex subunit 13 [K11353]
* PDHX (109569726): dihydrolipoamide dehydrogenase-binding protein of pyruvate dehydrogenase complex [K13997]
* PFKFB1 (109555134): 6-phosphofructo-2-kinase/fructose-2, 6-bisphosphatase 1 isoform X1 [K19028; EC 2.7.1.105, 3.1.3.46]
* PFKFB2 (109570439): 6-phosphofructo-2-kinase/fructose-2, 6-bisphosphatase 2 isoform X1 [K19029; EC 2.7.1.105, 3.1.3.46]
* PFKFB4 (109576117): 6-phosphofructo-2-kinase/fructose-2, 6-bisphosphatase 4 isoform X1 [K19030; EC 2.7.1.105, 3.1.3.46]

[Modules complete in this genome]
* Steroid hormone biosynthesis, cholesterol => pregnenolone => progesterone (M00107)
* C21-Steroid hormone biosynthesis, progesterone => cortisol/cortisone (M00109)
* C19/C18-Steroid hormone biosynthesis, pregnenolone => androstenedione => estrone (M00110)
* Serine biosynthesis, glycerate-3P => serine (M00020)
* GABA (gamma-Aminobutyrate) shunt (M00027)
* C10-C20 isoprenoid biosynthesis, non-plant eukaryotes (M00367)
* Urea cycle (M00029)
* Methionine degradation (M00035)
* Ubiquinone biosynthesis, eukaryotes, 4-hydroxybenzoate + polyprenyl-PP => ubiquinone (M00128)
* Pyrimidine degradation, uracil => beta-alanine, thymine => 3-aminoisobutanoate (M00046)
* Adenine ribonucleotide biosynthesis, IMP => ADP,ATP (M00049)
* Guanine ribonucleotide biosynthesis, IMP => GDP,GTP (M00050)
* Pyrimidine ribonucleotide biosynthesis, UMP => UDP/UTP,CDP/CTP (M00052)
* Inositol phosphate metabolism, PI=> PIP2 => Ins(1,4,5)P3 => Ins(1,3,4,5)P4 (M00130)
* Inositol phosphate metabolism, Ins(1,3,4,5)P4 => Ins(1,3,4)P3 => myo-inositol (M00131)
* Inositol phosphate metabolism, Ins(1,3,4)P3 => phytate (M00132)
* Polyamine biosynthesis, arginine => ornithine => putrescine (M00134)
* Lysine degradation, lysine => saccharopine => acetoacetyl-CoA (M00032)
* Deoxyribonucleotide biosynthesis, ADP/GDP/CDP/UDP => dATP/dGTP/dCTP/dUTP (M00053)
* Methionine salvage pathway (M00034)
* Leucine degradation, leucine => acetoacetate + acetyl-CoA (M00036)
* beta-Oxidation, acyl-CoA synthesis (M00086)
* GABA biosynthesis, eukaryotes, putrescine => GABA (M00135)
* Lactosylceramide biosynthesis (M00066)
* C1-unit interconversion, eukaryotes (M00141)
* NADH:ubiquinone oxidoreductase, mitochondria (M00142)
* O-glycan biosynthesis, mucin type core (M00056)
* Glycosaminoglycan biosynthesis, linkage tetrasaccharide (M00057)
* Glycosaminoglycan biosynthesis, chondroitin sulfate backbone (M00058)
* Glycosaminoglycan biosynthesis, heparan sulfate backbone (M00059)
* Cysteine biosynthesis, homocysteine + serine => cysteine (M00338)
* Tryptophan metabolism, tryptophan => kynurenine => 2-aminomuconate (M00038)
* Catecholamine biosynthesis, tyrosine => dopamine => noradrenaline => adrenaline (M00042)
* Tyrosine degradation, tyrosine => homogentisate (M00044)
* Histidine degradation, histidine => N-formiminoglutamate => glutamate (M00045)
* Creatine pathway (M00047)
* NADH dehydrogenase (ubiquinone) Fe-S protein/flavoprotein complex, mitochondria (M00143)
* Citrate cycle, first carbon oxidation, oxaloacetate => 2-oxoglutarate (M00010)
* Glycolysis, core module involving three-carbon compounds (M00002)
* Gluconeogenesis, oxaloacetate => fructose-6P (M00003)
* PRPP biosynthesis, ribose-5P => PRPP (M00005)
* Pentose phosphate pathway, oxidative phase, glucose-6P => ribulose-5P (M00006)
* Glycolysis (Embden-Meyerhof pathway), glucose => pyruvate (M00001)
* Glutathione biosynthesis, glutamate => glutathione (M00118)
* Fatty acid elongation in endoplasmic reticulum (M00415)
* Cholecalciferol biosynthesis (M00103)
* Conjugated bile acid biosynthesis, cholate => taurocholate/glycocholate (M00106)
* Glucuronate pathway (uronate pathway) (M00014)
* Proline biosynthesis, glutamate => proline (M00015)
* Coenzyme A biosynthesis, pantothenate => CoA (M00120)
* C5 isoprenoid biosynthesis, mevalonate pathway (M00095)
* Acylglycerol degradation (M00098)
* Sphingosine biosynthesis (M00099)
* Sphingosine degradation (M00100)
* Cholesterol biosynthesis, FPP => cholesterol (M00101)
* Propanoyl-CoA metabolism, propanoyl-CoA => succinyl-CoA (M00741)
* Cytochrome bc1 complex respiratory unit (M00151)
* Cytochrome bc1 complex (M00152)
* UDP-Glc biosynthesis, Glc => UDP-Glc (M00549)
* Betaine biosynthesis, choline => betaine (M00555)
* Glycine cleavage system (M00621)
* Galactose degradation, Leloir pathway, galactose => alpha-D-glucose-1P (M00632)
* UDP-Gal biosynthesis, Gal => UDP-Gal (M00554)
* Sulfoglycolipids biosynthesis, ceramide/1-alkyl-2-acylglycerol => sulfatide/seminolipid (M00067)
* Glycosphingolipid biosynthesis, globo-series, LacCer => Gb4Cer (M00068)
* Glycosphingolipid biosynthesis, ganglio series, LacCer => GT3 (M00069)
* Glycosphingolipid biosynthesis, lacto-series, LacCer => Lc4Cer (M00070)
* Glycosphingolipid biosynthesis, neolacto-series, LacCer => nLc4Cer (M00071)
* N-glycosylation by oligosaccharyltransferase (M00072)
* N-glycan biosynthesis, complex type (M00075)
* Dermatan sulfate degradation (M00076)
* Chondroitin sulfate degradation (M00077)
* F-type ATPase, eukaryotes (M00158)
* V-type ATPase, eukaryotes (M00160)
* Heparan sulfate degradation (M00078)
* Keratan sulfate degradation (M00079)
* Fatty acid biosynthesis, initiation (M00082)
* Fatty acid biosynthesis, elongation (M00083)
* Pyruvate oxidation, pyruvate => acetyl-CoA (M00307)
* Fatty acid elongation in mitochondria (M00085)
* beta-Oxidation (M00087)
* Triacylglycerol biosynthesis (M00089)
* Phosphatidylcholine (PC) biosynthesis, choline => PC (M00090)
* Phosphatidylethanolamine (PE) biosynthesis, ethanolamine => PE (M00092)
* Ceramide biosynthesis (M00094)
* Heme biosynthesis, animals and fungi, glycine => heme (M00868)
* Tetrahydrobiopterin biosynthesis, GTP => BH4 (M00842)
* Arginine biosynthesis, ornithine => arginine (M00844)
* Glycogen degradation, glycogen => glucose-6P (M00855)
* Glycogen biosynthesis, glucose-1P => glycogen/starch (M00854)
* Lipoic acid biosynthesis, eukaryotes, octanoyl-ACP => dihydrolipoyl-H (M00882)
* Lipoic acid biosynthesis, animals and bacteria, octanoyl-ACP => dihydrolipoyl-H => dihydrolipoyl-E2 (M00883)
* Molybdenum cofactor biosynthesis, GTP => molybdenum cofactor (M00880)
* UDP-GlcNAc biosynthesis, eukaryotes, Fru-6P => UDP-GlcNAc (M00892)
* O-glycan biosynthesis, mannose type (core M3) (M00872)
* Pyrimidine deoxyribonucleotide biosynthesis, UDP => dTTP (M00938)
* Guanine ribonucleotide degradation, GMP => Urate (M00959)
* Betaine metabolism, animals, betaine => glycine (M00974)
* Adenine ribonucleotide degradation, AMP => Urate (M00958)
* NAD biosynthesis, tryptophan => quinolinate => NAD (M00912)
* GDP-L-Fuc biosynthesis, GDP-Man => GDP-L-Fuc (M01016)
* C19-Steroid hormone biosynthesis (androgen backdoor pathway), pregnenolone => androsterone => dihydrotestosterone (M00977)
* GPI-anchor remodeling (M00983)
* UDP-GlcNAc biosynthesis, GlcNAc => UDP-GlcNAc (M01003)
* GDP-Man biosynthesis, Man => GDP-Man (M01015)
* GDP-L-Fuc biosynthesis, L-Fuc => GDP-L-Fuc (M01001)
* GDP-Man biosynthesis, Fru-6P => GDP-Man (M01000)
* C19-Steroid hormone biosynthesis, pregnenolone => testosterone => dihydrotestosterone (M00976)

[Related pathways]
* Glycolysis / Gluconeogenesis; Citrate cycle (TCA cycle); Pentose phosphate pathway; Pentose and glucuronate interconversions; Fructose and mannose metabolism; Galactose metabolism; Ascorbate and aldarate metabolism; Fatty acid biosynthesis; Fatty acid elongation; Fatty acid degradation; Steroid biosynthesis; Primary bile acid biosynthesis; Ubiquinone and other terpenoid-quinone biosynthesis; Steroid hormone biosynthesis; Oxidative phosphorylation; Arginine biosynthesis; Purine metabolism; Caffeine metabolism; Pyrimidine metabolism; Alanine, aspartate and glutamate metabolism; Glycine, serine and threonine metabolism; Cysteine and methionine metabolism; Valine, leucine and isoleucine degradation; Valine, leucine and isoleucine biosynthesis; Lysine degradation; Arginine and proline metabolism; Histidine metabolism; Tyrosine metabolism; Phenylalanine metabolism; Tryptophan metabolism; Phenylalanine, tyrosine and tryptophan biosynthesis; beta-Alanine metabolism; Taurine and hypotaurine metabolism; Phosphonate and phosphinate metabolism; Selenocompound metabolism; D-Amino acid metabolism; Glutathione metabolism; Starch and sucrose metabolism; N-Glycan biosynthesis; Other glycan degradation; Mucin type O-glycan biosynthesis; Various types of N-glycan biosynthesis; Other types of O-glycan biosynthesis; Mannose type O-glycan biosynthesis; Amino sugar and nucleotide sugar metabolism; Neomycin, kanamycin and gentamicin biosynthesis; Glycosaminoglycan degradation; Glycosaminoglycan biosynthesis - chondroitin sulfate / dermatan sulfate; Glycosaminoglycan biosynthesis - keratan sulfate; Glycosaminoglycan biosynthesis - heparan sulfate / heparin; Glycerolipid metabolism; Inositol phosphate metabolism; Glycosylphosphatidylinositol (GPI)-anchor biosynthesis; Glycerophospholipid metabolism; Ether lipid metabolism; Arachidonic acid metabolism; Linoleic acid metabolism; alpha-Linolenic acid metabolism; Sphingolipid metabolism; Glycosphingolipid biosynthesis - lacto and neolacto series; Glycosphingolipid biosynthesis - globo and isoglobo series; Glycosphingolipid biosynthesis - ganglio series; Pyruvate metabolism; Glyoxylate and dicarboxylate metabolism; Propanoate metabolism; Butanoate metabolism; One carbon pool by folate; Thiamine metabolism; Riboflavin metabolism; Vitamin B6 metabolism; Nicotinate and nicotinamide metabolism; Pantothenate and CoA biosynthesis; Biotin metabolism; Lipoic acid metabolism; Folate biosynthesis; Retinol metabolism; Porphyrin metabolism; Terpenoid backbone biosynthesis; Nitrogen metabolism; Sulfur metabolism; Metabolism of xenobiotics by cytochrome P450; Drug metabolism - cytochrome P450; Drug metabolism - other enzymes; Biosynthesis of unsaturated fatty acids
